Organism: Homo sapiens
Category: Metabolic

Summary
A triglyceride (TG, triacylglycerol, TAG, or triacylglyceride) is an ester derived from glycerol and three fatty acids. Triglycerides are the main constituents of body fat in humans and other animals, as well as vegetable fat. They are also present in the blood to enable the bidirectional transference of adipose fat and blood glucose from the liver, and are a major component of human skin oils. (Wikipedia) De novo biosynthesis of triglycerides is also known as the phosphatidic acid pathway, and it is mainly associated with the liver and adipose tissue. All membrane-localized enzymes are coloured dark green in the image. First, dihydroxyacetone phosphate (or glycerone phosphate) from glycolysis is used by the cytosolic enzyme glycerol-3-phosphate dehydrogenase [NAD(+)] to synthesize sn-glycerol 3-phosphate. Second, the mitochondrial outer membrane enzyme glycerol-3-phosphate acyltransferase esterifies an acyl-group to the sn-1 position of sn-glycerol 3-phosphate to form 1-acyl-sn-glycerol 3-phosphate (lysophosphatidic acid or LPA). The next three steps are localized to the endoplasmic reticulum membrane. The enzyme 1-acyl-sn-glycerol-3-phosphate acyltransferase converts LPA into phosphatidic acid (1,2-diacyl-sn-glycerol 3-phosphate) by esterifying an acyl-group to the sn-2 position of the glycerol backbone. Next, magnesium-dependent phosphatidate phosphatase catalyzes the conversion of phosphatidic acid into diacylglycerol. Last, the enzyme diacylglycerol O-acyltransferase synthesizes triacylglycerol from diacylglycerol and a fatty acyl-CoA.

Reactions
1. NADH + Dihydroxyacetone phosphate + Hydrogen Ion => NAD + Glycerol 3-phosphate; catalyst: Glycerol-3-phosphate dehydrogenase [NAD(+)], cytoplasmic (GPD1)
2. Isoeicosanoyl-CoA + Glycerol 3-phosphate => Coenzyme A + LPA(i-20:0/0:0); catalyst: Glycerol-3-phosphate acyltransferase 1, mitochondrial (GPAM)
3. Anteisopentadecanoyl-CoA + LPA(i-20:0/0:0) => Coenzyme A + PA(i-20:0/a-15:0); catalyst: 1-acyl-sn-glycerol-3-phosphate acyltransferase alpha (AGPAT1)
4. Water + PA(i-20:0/a-15:0) => DG(i-20:0/a-15:0/0:0) + Phosphate; catalyst: Phosphatidate phosphatase LPIN1 (LPIN1)
5. DG(i-20:0/a-15:0/0:0) + Heneicosanoyl-CoA => Coenzyme A + TG(i-20:0/a-15:0/21:0); catalyst: Diacylglycerol O-acyltransferase 1 (DGAT1)

Linked pathways
Glycolysis via Dihydroxyacetone phosphate

Proteins
Glycerol-3-phosphate acyltransferase 1, mitochondrial (GPAM, Q9HCL2); Glycerol-3-phosphate dehydrogenase [NAD(+)], cytoplasmic (GPD1, P21695); 1-acyl-sn-glycerol-3-phosphate acyltransferase alpha (AGPAT1, Q99943); Diacylglycerol O-acyltransferase 1 (DGAT1, O75907); Phosphatidate phosphatase LPIN1 (LPIN1, Q14693)

Metabolites
Anteisopentadecanoyl-CoA; Coenzyme A; DG(i-20:0/a-15:0/0:0); Dihydroxyacetone phosphate; Glycerol 3-phosphate; Heneicosanoyl-CoA; Hydrogen Ion; Isoeicosanoyl-CoA; LPA(i-20:0/0:0); NAD; NADH; PA(i-20:0/a-15:0); Phosphate; TG(i-20:0/a-15:0/21:0); Water

References
PMID 18238778, PMID 21873652, PMID 16214399, PMID 8944226, PMID 24549054, PMID 7772607, PMID 14702039, PMID 17974005

Pathway: De Novo Triacylglycerol Biosynthesis TG(i-20:0/a-15:0/21:0) (SMP0040253, PW041157)